AGORA2 Lactobacillus reuteri MM2 3: Respiration
Organism: Lactobacillus reuteri MM2 3
9 reactions and 17 genes.
Reactions are grouped by the subsystem they have in other AGORA2 strains.

- ADP [cytoplasm] + 4 H+ [extracellular] + phosphate [cytoplasm] -> ATP [cytoplasm] + H2O [cytoplasm] + 3 H+ [cytoplasm]. ATP synthase (four protons for one ATP) (EC 3.6.3.14), encoded by 585517.3.peg.1100 and 585517.3.peg.1101 and 585517.3.peg.1102 and 585517.3.peg.1103 and 585517.3.peg.1104 and 585517.3.peg.1105 and 585517.3.peg.1106 and 585517.3.peg.1107.
- 2 H+ [cytoplasm] + 0.5 O2 [cytoplasm] + Ubiquinol-8 [cytoplasm] -> H2O [cytoplasm] + 2 H+ [extracellular] + Ubiquinone-8 [cytoplasm]. cytochrome oxidase bd (ubiquinol-8: 2 protons) (EC 1.10.3.14), encoded by 585517.3.peg.989 and 585517.3.peg.990 and 585517.3.peg.991 and 585517.3.peg.992.
- Hydrogen [cytoplasm] + 2 H+ [cytoplasm] + Ubiquinone-8 [cytoplasm] -> 2 H+ [extracellular] + Ubiquinol-8 [cytoplasm]. hydrogenase (ubiquinone-8: 2 protons) (EC 1.12.99.6), encoded by 585517.3.peg.992.
- H+ + NADH + Ubiquinone-8 -> NAD+ + Ubiquinol-8 in the cytoplasm. NADH dehydrogenase (ubiquinone-8 ) (EC 1.6.5.3), encoded by 585517.3.peg.988.
- 2-Demethylmenaquinone 8 + H+ + NADH -> 2-Demethylmenaquinol 8 + NAD+ in the cytoplasm. NADH dehydrogenase (demethylmenaquinone-8 & 0 protons) (EC 1.6.5.3), encoded by 585517.3.peg.988.
- 2 H+ [cytoplasm] + Nitrate [cytoplasm] + Ubiquinol-8 [cytoplasm] -> H2O [cytoplasm] + 2 H+ [extracellular] + Nitrite [cytoplasm] + Ubiquinone-8 [cytoplasm]. Nitrate reductase (Ubiquinol-8) (EC 1.7.99.4), encoded by 585517.3.peg.908 and 585517.3.peg.909 and 585517.3.peg.910 and 585517.3.peg.911.
- 2 H+ [cytoplasm] + Menaquinol 8 [cytoplasm] + 0.5 O2 [cytoplasm] -> H2O [cytoplasm] + 2 H+ [extracellular] + Menaquinone 8 [cytoplasm]. cytochrome oxidase bd (menaquinol-8: 2 protons) (EC 1.10.3.12), encoded by 585517.3.peg.991 and 585517.3.peg.992.
- H+ + Menaquinone 8 + NADH -> Menaquinol 8 + NAD+ in the cytoplasm. NADH dehydrogenase (menaquinone-8 & 0 protons) (EC 1.6.5.3), encoded by 585517.3.peg.988.
- 2 H+ [cytoplasm] + Menaquinol 8 [cytoplasm] + Nitrate [cytoplasm] -> H2O [cytoplasm] + 2 H+ [extracellular] + Menaquinone 8 [cytoplasm] + Nitrite [cytoplasm]. Nitrate reductase (Menaquinol-8) (EC 1.7.99.4), encoded by 585517.3.peg.908 and 585517.3.peg.909 and 585517.3.peg.910 and 585517.3.peg.911.

Genes: 585517.3.peg.1100, 585517.3.peg.1101, 585517.3.peg.1102, 585517.3.peg.1103, 585517.3.peg.1104, 585517.3.peg.1105, 585517.3.peg.1106, 585517.3.peg.1107, 585517.3.peg.989, 585517.3.peg.990, 585517.3.peg.991, 585517.3.peg.992, 585517.3.peg.988, 585517.3.peg.908, 585517.3.peg.909, 585517.3.peg.910, 585517.3.peg.911